Fructose and mannose metabolism in Helicobacter pylori NQ4053
Subsystem of AGORA2 Helicobacter pylori NQ4053, a genome-scale metabolic model of Helicobacter pylori NQ4053, version 2.01. It holds 9 reactions and 11 genes.
Reactions are grouped by the subsystem they have in other AGORA2 strains.

- GDP + proton + D-Mannose 1-phosphate => GDP-alpha-D-mannose(2-) + hydrogenphosphate in the cytoplasm. Mannose-1-Phosphate Guanylyltransferase (GDP) (EC 2.7.7.22), encoded by AYS37_RS00565 or AYS37_RS00565. Rhea 12908; KEGG R00883; MetaNetX MNXR101376.
- GDP-alpha-D-mannose(2-) => GDP-4-dehydro-6-deoxy-alpha-D-mannose(2-) + Water in the cytoplasm. GDP-D-Mannose Dehydratase (EC 4.2.1.47), encoded by WP_000659889.1 or AYS37_RS00570. Rhea 23823; KEGG R00888; MetaNetX MNXR100377.
- GDP-4-dehydro-6-deoxy-alpha-D-mannose(2-) + proton + Nicotinamide adenine dinucleotide phosphate - reduced => GDP-L-fucose(2-) + Nicotinamide adenine dinucleotide phosphate in the cytoplasm. GDP-L-Fucose Synthase (EC 1.1.1.271), encoded by AYS37_RS00575. Rhea 18888; KEGG R05692; MetaNetX MNXR100108.
- D-Mannose 1-phosphate <=> D-Mannose 6-phosphate in the cytoplasm. Phosphomannomutase (EC 5.4.2.8), encoded by AYS37_RS06445. Rhea 11143; KEGG R01818; MetaNetX MNXR101729.
- D-Mannose 6-phosphate <=> D-Fructose 6-phosphate in the cytoplasm. Mannose-6-Phosphate Isomerase (EC 5.3.1.8), encoded by AYS37_RS00565. KEGG R01819; MetaNetX MNXR101382.
- Water + Nicotinamide adenine dinucleotide + Salicylaldehyde <=> 2 proton + Nicotinamide adenine dinucleotide - reduced + Salicylic acid, o-Hydroxybenzoic acid in the cytoplasm. salicylaldehyde:NAD+ oxidoreductase, encoded by WP_000860951.1 or AYS37_RS05975.
- D-glucose <=> D-Fructose in the cytoplasm. xylose isomerase (EC 5.3.1.5), encoded by WP_000957648.1 or AYS37_RS05850. MetaNetX MNXR93649.
- ATP + D-Fructose => ADP + D-Fructose 1-phosphate + proton in the cytoplasm. Ketohexokinase (EC 2.7.1.3), encoded by WP_000015744.1. Rhea 18148; KEGG R00866; MetaNetX MNXR100936.
- D-Fructose 1-phosphate <=> Dihydroxyacetone phosphate + D-Glyceraldehyde in the cytoplasm. D-Fructose 1-Phosphate D-Glyceraldehyde-3-Phosphate-Lyase (EC 4.1.2.13), encoded by AYS37_RS01215. Rhea 30854; KEGG R02568; MetaNetX MNXR99460.

Genes: AYS37_RS01215, AYS37_RS00575, WP_000659889.1, AYS37_RS00570, WP_000015744.1, AYS37_RS00565, AYS37_RS06445, WP_000860951.1, AYS37_RS05975, WP_000957648.1, AYS37_RS05850